ecoli (brunosate21-a11y/Metabolic-Modeling-Workflow.): Tyrosine, Tryptophan, and Phenylalanine Metabolism
Organism: an organism or community that the file does not name
23 reactions and 26 genes.
The model file names no subsystems; reactions are grouped by the subsystem or pathway that their identifiers have in BiGG, VMH, KEGG or MetaCyc, so a group may be only a fragment of its pathway.

reaction | equation | compartment | EC | gene rule | PMID
3-deoxy-D-arabino-heptulosonate 7-phosphate synthetase | D-Erythrose 4-phosphate + H2O + Phosphoenolpyruvate => 2-Dehydro-3-deoxy-D-arabino-heptonate 7-phosphate + Phosphate | cytosol | 2.5.1.54 | NP_415275.1 or NP_416219.1 or NP_417092.1 | -
3-dehydroquinate synthase | 2-Dehydro-3-deoxy-D-arabino-heptonate 7-phosphate => 3-Dehydroquinate + Phosphate | cytosol | 4.2.3.4 | NP_417848.1 | -
3-dehydroquinate dehydratase, irreversible | 3-Dehydroquinate => 3-Dehydroshikimate + H2O | cytosol | 4.2.1.10 | NP_416208.1 or NP_417083.1 | -
Shikimate dehydrogenase | 3-Dehydroshikimate + H+ + NADPH <=> NADP+ + Shikimate | cytosol | 1.1.1.25, 1.1.1.282 | NP_416207.1 or NP_417740.1 | -
Shikimate kinase | ATP + Shikimate => ADP + H+ + Shikimate 5-phosphate | cytosol | 2.7.1.71 | NP_414922.1 or YP_026215.2 | -
3-phosphoshikimate 1-carboxyvinyltransferase | Phosphoenolpyruvate + Shikimate 5-phosphate <=> 5-O-(1-Carboxyvinyl)-3-phosphoshikimate + Phosphate | cytosol | 2.5.1.19 | NP_415428.1 | -
Chorismate synthase | 5-O-(1-Carboxyvinyl)-3-phosphoshikimate => Chorismate + Phosphate | cytosol | 4.2.3.5 | NP_416832.1 | -
Anthranilate synthase | Chorismate + L-Glutamine => Anthranilate + L-Glutamate + H+ + Pyruvate | cytosol | 4.1.3.27 | NP_415321.1 or NP_415779.1 or (NP_415779.1 and NP_415780.1) | -
Anthranilate phosphoribosyltransferase | Anthranilate + 5-Phospho-alpha-D-ribose 1-diphosphate => Diphosphate + N-(5-Phospho-D-ribosyl)anthranilate | cytosol | 2.4.2.18 | NP_415321.1 or NP_415779.1 | -
Phosphoribosylanthranilate isomerase (irreversible) | N-(5-Phospho-D-ribosyl)anthranilate => 1-(2-Carboxyphenylamino)-1-deoxy-D-ribulose 5-phosphate | cytosol | 5.3.1.24 | NP_415778.3 | -
Indole-3-glycerol-phosphate synthase | 1-(2-Carboxyphenylamino)-1-deoxy-D-ribulose 5-phosphate + H+ => C'-(3-Indolyl)-glycerol 3-phosphate + CO2 + H2O | cytosol | 4.1.1.48 | NP_415778.3 | -
Tryptophan synthase (indoleglycerol phosphate) | C'-(3-Indolyl)-glycerol 3-phosphate + L-Serine => Glyceraldehyde 3-phosphate + H2O + L-Tryptophan | cytosol | 4.2.1.20 | NP_415777.1 or (NP_415776.1 and NP_415777.1) | -
Tryptophanase (L-tryptophan) | H2O + L-Tryptophan <=> Indole + Ammonium + Pyruvate | cytosol | 4.1.99.1 | NP_418164.4 | -
Tryptophan synthase (indole) | Indole + L-Serine => H2O + L-Tryptophan | cytosol | 4.2.1.122, 4.2.1.20 | NP_415777.1 or (NP_415776.1 and NP_415777.1) | -
Tryptophan synthase (indoleglycerol phosphate) | C'-(3-Indolyl)-glycerol 3-phosphate => Glyceraldehyde 3-phosphate + Indole | cytosol | 4.1.2.8, 4.2.1.20 | NP_415777.1 or (NP_415776.1 and NP_415777.1) | -
Phenylalanine transaminase | 2-Oxoglutarate + L-Phenylalanine <=> L-Glutamate + Phenylpyruvate | cytosol | 2.6.1.1, 2.6.1.5, 2.6.1.57, 2.6.1.9 | NP_415133.1 or NP_415448.1 or NP_418478.1 or YP_026247.1 | -
Tyrosine transaminase | 2-Oxoglutarate + L-Tyrosine <=> 3-(4-Hydroxyphenyl)pyruvate + L-Glutamate | cytosol | 2.6.1.1, 2.6.1.5, 2.6.1.57, 2.6.1.9 | NP_415133.1 or NP_415448.1 or NP_418478.1 or YP_026247.1 | -
Chorismate mutase | Chorismate => Prephenate | cytosol | 5.4.99.5 | NP_417090.1 or NP_417091.1 | -
Prephenate dehydrogenase | NAD+ + Prephenate => 3-(4-Hydroxyphenyl)pyruvate + CO2 + NADH | cytosol | 1.3.1.12 | NP_417091.1 | -
Prephenate dehydratase | H+ + Prephenate => CO2 + H2O + Phenylpyruvate | cytosol | 4.2.1.51, 4.2.1.91 | NP_417090.1 | -
Quinate dehydrogenase | NAD+ + Quinate => 3-Dehydroquinate + H+ + NADH | cytosol | 1.1.1.24, 1.1.1.282 | NP_416207.1 | -
Quinate dehydrogenase (NADP) | NADP+ + Quinate => 3-Dehydroquinate + H+ + NADPH | cytosol | - | NP_416207.1 | -
Phospho-L-tyrosine phosphatase (periplasmic) | H2O + Phosphotyrosine => Phosphate + L-Tyrosine | periplasm | - | NP_418479.1 | -